One subsystem of SRR9220113.asm1 (Gibbons-Lab/2021_microbiome_course_data), a genome-scale metabolic model of an organism or community that the file does not name: 3 reactions and 10 genes.
The model file names no subsystems; reactions are grouped by the subsystem or pathway that their identifiers have in BiGG, VMH, KEGG or MetaCyc, so a group may be only a fragment of its pathway.

1. Alcohol dehydrogenase  glycerol  NADP, EC 1.1.1.2, 1.1.1.21, 1.1.1.372, 1.1.1.72
   D-Glyceraldehyde + H+ + NADPH <=> Glycerol + NADP+  (cytosol)
   Genes: k141_118_28 or k141_133_24 or k141_159_14 or k141_281_11 or k141_37_79 or k141_76_5

2. Dihydroxyacetone kinase, EC 2.7.1.29
   ATP + Dihydroxyacetone => ADP + Dihydroxyacetone phosphate + H+  (cytosol)
   Genes: k141_115_16 or k141_77_1

3. D-Glyceraldehyde dehydrogenase, EC 1.2.1.3
   D-Glyceraldehyde + H2O + NAD+ => (R)-Glycerate + 2 H+ + NADH  (cytosol)
   Genes: k141_281_13 or k141_301_51

Subsystem: Glycerolipid metabolism